filtered-Reactions.tbl (DriesClose/Validation-PaRMMoSaHN): fatty acid alpha-oxidation I (plants)
Organism: an organism or community that the file does not name
24 reactions and 2 genes.

reaction | equation | compartment | EC | gene rule | PMID
rxn00196_c0: 2,5-dioxopentanoate:NADP+ 5-oxidoreductase | H2O + NADP + 2,5-Dioxopentanoate ⇌ 2 H+ + 2-Oxoglutarate + NADPH | cytosol | 1.2.1.3, 1.1.1.70 | KMAKEL_18435 or KMAKEL_18440 | -
rxn00506_c0: Acetaldehyde:NAD+ oxidoreductase | H2O + NAD + Acetaldehyde → 2 H+ + NADH + Acetate | cytosol | 1.2.1.3, 1.1.1.70 | KMAKEL_18435 or KMAKEL_18440 | -
rxn00653_c0: 3-aminopropanal:NAD+ oxidoreductase | 2 H+ + NADH + beta-Alanine ⇌ H2O + NAD + 3-Aminopropanal | cytosol | 1.2.1.3, 1.1.1.70 | KMAKEL_18435 or KMAKEL_18440 | -
rxn01286_c0: D-Glyceraldehyde:NAD+ oxidoreductase | H2O + NAD + D-Glyceraldehyde → 2 H+ + NADH + Glycerate | cytosol | 1.2.1.3, 1.1.1.70 | KMAKEL_18435 or KMAKEL_18440 | -
rxn01459_c0: 4-Aminobutyraldehyde:NAD+ oxidoreductase | H2O + NADP + 4-Aminobutanal → 2 H+ + NADPH + GABA | cytosol | 1.2.1.3, 1.1.1.70 | KMAKEL_18435 or KMAKEL_18440 | -
rxn01851_c0: 4-aminobutanal:NAD+ 1-oxidoreductase | H2O + NAD + 4-Aminobutanal → 2 H+ + NADH + GABA | cytosol | 1.2.1.3, 1.1.1.70 | KMAKEL_18435 or KMAKEL_18440 | -
rxn01937_c0: Indole-3-acetaldehyde:NAD+ oxidoreductase | H2O + NAD + Indoleacetaldehyde ⇌ 2 H+ + NADH + Indoleacetate | cytosol | 1.2.1.3, 1.1.1.70 | KMAKEL_18435 or KMAKEL_18440 | -
rxn02106_c0: 2-Propyn-1-al:NAD+ oxidoreductase | H2O + NAD + 2-Propyn-1-al ⇌ 2 H+ + NADH + Propynoate | cytosol | 1.2.1.3, 1.1.1.70 | KMAKEL_18435 or KMAKEL_18440 | -
rxn02122_c0: D-Glucuronolactone:NAD+ oxidoreductase | 2 H2O + NAD + Glucurone → 3 H+ + NADH + D-Glucarate | cytosol | 1.2.1.3, 1.1.1.70 | KMAKEL_18435 or KMAKEL_18440 | -
rxn02350_c0: 4-Trimethylammoniobutanal:NAD+ 1-oxidoreductase | H2O + NAD + 4-Trimethylammoniobutanal ⇌ 2 H+ + NADH + gamma-butyrobetaine | cytosol | 1.2.1.3, 1.1.1.70 | KMAKEL_18435 or KMAKEL_18440 | -
rxn02364_c0: 3,4-Dihydroxyphenylacetaldehyde:NAD+ oxidoreductase | H2O + NAD + Protocatechuatealdehyde ⇌ 2 H+ + NADH + Homoprotocatechuate | cytosol | 1.2.1.3, 1.1.1.70 | KMAKEL_18435 or KMAKEL_18440 | -
rxn02729_c0: (S)-Methylmalonate semialdehyde:NAD+ oxidoreductase | H2O + NAD + 3-Oxo-2-methylpropanoate ⇌ 2 H+ + NADH + Methylmalonate | cytosol | 1.2.1.3, 1.1.1.70 | KMAKEL_18435 or KMAKEL_18440 | -
rxn02853_c0: Imidazole acetaldehyde:NAD+ oxidoreductase | H2O + NAD + Imidazole acetaldehyde ⇌ 2 H+ + NADH + 4-Imidazoleacetate | cytosol | 1.2.1.3, 1.1.1.70 | KMAKEL_18435 or KMAKEL_18440 | -
rxn03106_c0: 3alpha,7alpha-Dihydroxy-5beta-cholestan-26-al:NAD+ oxidoreductase | H2O + NAD + 3alpha,7alpha-Dihydroxy-5beta-cholestan-26-al ⇌ 2 H+ + NADH + 3alpha,7alpha-Dihydroxy-5beta-cholestanate | cytosol | 1.2.1.3, 1.1.1.70 | KMAKEL_18435 or KMAKEL_18440 | -
rxn03335_c0: 3,4-Dihydroxymandelaldehyde:NAD+ oxidoreductase | H2O + NAD + 3,4-Dihydroxymandelaldehyde ⇌ 2 H+ + NADH + Dihydroxymandelic acid | cytosol | 1.2.1.3, 1.1.1.70 | KMAKEL_18435 or KMAKEL_18440 | -
rxn03343_c0: 3-Methoxy-4-hydroxyphenylglycolaldehyde:NAD+ oxidoreductase | H2O + NAD + 3-Methoxy-4-hydroxyphenylglycolaldehyde ⇌ 2 H+ + NADH + Vanillylmandelic acid | cytosol | 1.2.1.3, 1.1.1.70 | KMAKEL_18435 or KMAKEL_18440 | -
rxn03354_c0: 5-Hydroxyindoleacetaldehyde:NAD+ oxidoreductase | H2O + NAD + 5-Hydroxyindoleacetaldehyde ⇌ 2 H+ + NADH + 5-Hydroxyindoleacetate | cytosol | 1.2.1.3, 1.1.1.70 | KMAKEL_18435 or KMAKEL_18440 | -
rxn03423_c0: N4-Acetylaminobutanal:NAD+ oxidoreductase | H2O + NAD + N4-Acetylaminobutanal ⇌ 2 H+ + NADH + 4-Acetamidobutanoate | cytosol | 1.2.1.3, 1.1.1.70 | KMAKEL_18435 or KMAKEL_18440 | -
rxn03598_c0: Chloroacetaldehyde:NAD+ oxidoreductase | H2O + NAD + 2-Chloroethanal ⇌ 2 H+ + NADH + Chloroacetic acid | cytosol | 1.2.1.3, 1.1.1.70 | KMAKEL_18435 or KMAKEL_18440 | -
rxn04234_c0: Aldehyde:NAD+ oxidoreductase | H2O + NAD + Perillaldehyde ⇌ 2 H+ + NADH + Perillic acid | cytosol | 1.2.1.3, 1.1.1.70 | KMAKEL_18435 or KMAKEL_18440 | -
rxn09975_c0: 1-octanal dehydrogenase (NAD+) | H2O + NAD + octanal ⇌ 2 H+ + NADH + octanoate | cytosol | 1.2.1.3, 1.1.1.70 | KMAKEL_18435 or KMAKEL_18440 | -
rxn31363_c0: aldehyde dehydrogenase, putative / antiquitin, putative | H2O + NADP + Acetaldehyde → 2 H+ + NADPH + Acetate | cytosol | 1.2.1.3, 1.1.1.70 | KMAKEL_18435 or KMAKEL_18440 | -
rxn33160_c0: 3-Butyn-1-al:NAD+ oxidoreductase | H2O + NAD + 3-Butyn-1-al ⇌ 2 H+ + NADH + 3-Butynoate | cytosol | 1.2.1.3, 1.1.1.70 | KMAKEL_18435 or KMAKEL_18440 | -
rxn38862_c0: ALDEHYDE DEHYDROGENASE | H2O + NAD + 2-Oxopropanal → Pyruvate + 2 H+ + NADH | cytosol | 1.2.1.3, 1.1.1.70 | KMAKEL_18435 or KMAKEL_18440 | -

Genes: KMAKEL_18435, KMAKEL_18440